Starch and sucrose metabolism in Lactobacillus delbrueckii subsp. bulgaricus ATCC 11842 = JCM 1002
Subsystem of Lactobacillus delbrueckii subsp. bulgaricus ATCC 11842 = JCM 1002 (Tjmoutinho/Lactobacillus), a genome-scale metabolic model of Lactobacillus delbrueckii subsp. bulgaricus ATCC 11842 = JCM 1002. It holds 3 reactions and 8 genes.
The model file names no subsystems; reactions are grouped by the subsystem or pathway that their identifiers have in BiGG, VMH, KEGG or MetaCyc, so a group may be only a fragment of its pathway.

reaction | equation | compartment | EC | gene rule | PMID
maltose glucohydrolase | H2O + Maltose => 2 D-Glucose | cytosol | 3.2.1.20 | 390333_._12_._peg_._730 or (390333_._12_._peg_._724 or 390333_._12_._peg_._725 or 390333_._12_._peg_._726 or 390333_._12_._peg_._727) | -
sucrose:phosphate alpha-D-glucosyltransferase | Phosphate + Sucrose <=> D-Fructose + Glucose-1-phosphate | cytosol | 2.4.1.7 | 390333_._12_._peg_._2203 | -
3-phospho-D-glyceroyl-phosphate:alpha-D-glucose-1-phosphate 6-phosphotransferase | H+ + Glucose-1-phosphate + 1,3-Bisphospho-D-glycerate <=> 3-Phosphoglycerate + alpha-D-glucose-1,6-biphosphate | cytosol | 2.7.1.106 | 390333_._12_._peg_._1311 or 390333_._12_._peg_._2371 | -